# Carbon metabolism - Aggregatibacter aphrophilus W10433
KEGG pathway aaz01200
Organism: Aggregatibacter aphrophilus W10433 (Prokaryotes > Bacteria > other Gammaproteobacteria > Aggregatibacter)
Derived from the reference map by orthology, which does not show that the pathway is active here.
Class: Pathway map

Pentose phosphate pathway (Pentose phosphate cycle) (module M00004, complete in this genome):
Step 1: beta-D-Glucose 6-phosphate => D-Glucono-1,5-lactone 6-phosphate. beta-D-Glucose 6-phosphate + NADP+ <=> D-Glucono-1,5-lactone 6-phosphate + NADPH + H+ (R02736, EC 1.1.1.363, 1.1.1.49). Catalysed by glucose-6-phosphate 1-dehydrogenase: ADJ80_03060. Alternatively: beta-D-Glucose 6-phosphate + NAD+ <=> D-Glucono-1,5-lactone 6-phosphate + NADH + H+ (R10907, EC 1.1.1.363). Catalysed by glucose-6-phosphate 1-dehydrogenase: ADJ80_03060.
Step 2: D-Glucono-1,5-lactone 6-phosphate => 6-Phospho-D-gluconate. D-Glucono-1,5-lactone 6-phosphate + H2O <=> 6-Phospho-D-gluconate (R02035, EC 3.1.1.31). Catalysed by 6-phosphogluconolactonase: ADJ80_03065.
Step 3: 6-Phospho-D-gluconate => D-Ribulose 5-phosphate. 6-Phospho-D-gluconate + NADP+ <=> D-Ribulose 5-phosphate + CO2 + NADPH + H+ (R01528, EC 1.1.1.44). Catalysed by 6-phosphogluconate dehydrogenase: ADJ80_03085. Alternatively: 6-Phospho-D-gluconate + NAD+ <=> D-Ribulose 5-phosphate + CO2 + NADH + H+ (R10221, EC 1.1.1.343). Catalysed by 6-phosphogluconate dehydrogenase: ADJ80_03085.
Step 4: D-Ribulose 5-phosphate <=> D-Xylulose 5-phosphate (R01529, EC 5.1.3.1). Catalysed by ribulose-phosphate 3-epimerase: ADJ80_02375.
Step 5: From the product of step 3: D-Ribulose 5-phosphate <=> D-Ribose 5-phosphate. D-Ribose 5-phosphate <=> D-Ribulose 5-phosphate (R01056, EC 5.3.1.6). Catalysed by ribose 5-phosphate isomerase A: ADJ80_04435.
Step 6: D-Ribose 5-phosphate + D-Xylulose 5-phosphate <=> Sedoheptulose 7-phosphate + D-Glyceraldehyde 3-phosphate. Sedoheptulose 7-phosphate + D-Glyceraldehyde 3-phosphate <=> D-Ribose 5-phosphate + D-Xylulose 5-phosphate (R01641, EC 2.2.1.1). Catalysed by transketolase: ADJ80_02330, ADJ80_09515.
Step 7: Sedoheptulose 7-phosphate + D-Glyceraldehyde 3-phosphate <=> D-Erythrose 4-phosphate + D-Fructose 6-phosphate (R08575, EC 2.2.1.2). Catalysed by transaldolase: ADJ80_02325.
Step 8: D-Erythrose 4-phosphate + D-Xylulose 5-phosphate <=> D-Fructose 6-phosphate + D-Glyceraldehyde 3-phosphate. D-Fructose 6-phosphate + D-Glyceraldehyde 3-phosphate <=> D-Erythrose 4-phosphate + D-Xylulose 5-phosphate (R01067, EC 2.2.1.1). Catalysed by transketolase: ADJ80_02330, ADJ80_09515.
Step 9: D-Fructose 6-phosphate <=> alpha-D-Glucose 6-phosphate. alpha-D-Glucose 6-phosphate <=> D-Fructose 6-phosphate (R13199, EC 5.3.1.9). Catalysed by glucose-6-phosphate isomerase: ADJ80_07640.
Step 10: alpha-D-Glucose 6-phosphate <=> beta-D-Glucose 6-phosphate (R02739, EC 5.3.1.9). Catalysed by glucose-6-phosphate isomerase: ADJ80_07640.

Glycolysis, core module involving three-carbon compounds (module M00002, complete in this genome):
Step 1: Glycerone phosphate <=> D-Glyceraldehyde 3-phosphate. D-Glyceraldehyde 3-phosphate <=> Glycerone phosphate (R01015, EC 5.3.1.1). Catalysed by triosephosphate isomerase (TIM): ADJ80_04995.
Step 2: D-Glyceraldehyde 3-phosphate <=> 3-Phospho-D-glyceroyl phosphate. D-Glyceraldehyde 3-phosphate + Orthophosphate + NAD+ <=> 3-Phospho-D-glyceroyl phosphate + NADH + H+ (R01061, EC 1.2.1.12). Catalysed by glyceraldehyde 3-phosphate dehydrogenase (phosphorylating): ADJ80_11005.
Step 3: 3-Phospho-D-glyceroyl phosphate <=> 3-Phospho-D-glycerate. ATP + 3-Phospho-D-glycerate <=> ADP + 3-Phospho-D-glyceroyl phosphate (R01512, EC 2.7.2.3). Catalysed by phosphoglycerate kinase: ADJ80_01355.
Step 4: 3-Phospho-D-glycerate <=> 2-Phospho-D-glycerate. 2-Phospho-D-glycerate <=> 3-Phospho-D-glycerate (R01518, EC 5.4.2.11). Catalysed by 2,3-bisphosphoglycerate-dependent phosphoglycerate mutase: gpmA (ADJ80_03140).
Step 5: 2-Phospho-D-glycerate <=> Phosphoenolpyruvate. 2-Phospho-D-glycerate <=> Phosphoenolpyruvate + H2O (R00658, EC 4.2.1.11). Catalysed by enolase 1/2/3: eno (ADJ80_01655).
Step 6: Phosphoenolpyruvate => Pyruvate. ATP + Pyruvate <=> ADP + Phosphoenolpyruvate (R00200, EC 2.7.1.40). Catalysed by pyruvate kinase: ADJ80_08300.

Citrate cycle, second carbon oxidation, 2-oxoglutarate => oxaloacetate (module M00011, complete in this genome):
Step 1: 2-Oxoglutarate + Enzyme N6-(lipoyl)lysine => [Dihydrolipoyllysine-residue succinyltransferase] S-succinyldihydrolipoyllysine. 2-Oxoglutarate + Thiamin diphosphate <=> 3-Carboxy-1-hydroxypropyl-ThPP + CO2 (R00621, EC 1.2.4.2). Catalysed by 2-oxoglutarate dehydrogenase E1 component: ADJ80_06740. Then: 3-Carboxy-1-hydroxypropyl-ThPP + Enzyme N6-(lipoyl)lysine <=> [Dihydrolipoyllysine-residue succinyltransferase] S-succinyldihydrolipoyllysine + Thiamin diphosphate (R03316, EC 1.2.4.2). Catalysed by 2-oxoglutarate dehydrogenase E1 component: ADJ80_06740. Alternatively: 2-Oxoglutarate + Enzyme N6-(lipoyl)lysine <=> [Dihydrolipoyllysine-residue succinyltransferase] S-succinyldihydrolipoyllysine + CO2 (R01700, EC 1.2.4.2). Catalysed by 2-oxoglutarate dehydrogenase E1 component: ADJ80_06740.
Step 2: [Dihydrolipoyllysine-residue succinyltransferase] S-succinyldihydrolipoyllysine => Succinyl-CoA + Enzyme N6-(dihydrolipoyl)lysine. Succinyl-CoA + Enzyme N6-(dihydrolipoyl)lysine <=> CoA + [Dihydrolipoyllysine-residue succinyltransferase] S-succinyldihydrolipoyllysine (R02570, EC 2.3.1.61). Catalysed by 2-oxoglutarate dehydrogenase E2 component (dihydrolipoamide succinyltransferase): ADJ80_06745.
Step 3: Enzyme N6-(dihydrolipoyl)lysine => Enzyme N6-(lipoyl)lysine. Enzyme N6-(dihydrolipoyl)lysine + NAD+ <=> Enzyme N6-(lipoyl)lysine + NADH + H+ (R07618, EC 1.8.1.4). Catalysed by dihydrolipoyl dehydrogenase: ADJ80_07520.
Step 4: Succinyl-CoA <=> Succinate. ATP + Succinate + CoA <=> ADP + Orthophosphate + Succinyl-CoA (R00405, EC 6.2.1.5). Catalysed by succinyl-CoA synthetase alpha subunit: ADJ80_06755; succinyl-CoA synthetase beta subunit: sucC (ADJ80_06750).
Step 5: Succinate <=> Fumarate. Quinone + Succinate <=> Hydroquinone + Fumarate (R02164, EC 1.3.5.1). Catalysed by succinate dehydrogenase flavoprotein subunit: ADJ80_10395; succinate dehydrogenase iron-sulfur subunit: ADJ80_10400; succinate dehydrogenase subunit C: ADJ80_10405; succinate dehydrogenase subunit D: ADJ80_10410.
Step 6: Fumarate <=> (S)-Malate. (S)-Malate <=> Fumarate + H2O (R01082, EC 4.2.1.2). Catalysed by fumarate hydratase, class II: fumC (ADJ80_10090).
Step 7: (S)-Malate <=> Oxaloacetate. (S)-Malate + NAD+ <=> Oxaloacetate + NADH + H+ (R00342, EC 1.1.1.37). Catalysed by malate dehydrogenase: ADJ80_09455.

Serine biosynthesis, glycerate-3P => serine (module M00020, complete in this genome):
Step 1: 3-Phospho-D-glycerate => 3-Phosphonooxypyruvate. 3-Phospho-D-glycerate + NAD+ <=> 3-Phosphonooxypyruvate + NADH + H+ (R01513, EC 1.1.1.95). Catalysed by D-3-phosphoglycerate dehydrogenase / 2-oxoglutarate reductase: ADJ80_04440.
Step 2: 3-Phosphonooxypyruvate => O-Phospho-L-serine. O-Phospho-L-serine + 2-Oxoglutarate <=> 3-Phosphonooxypyruvate + L-Glutamate (R04173, EC 2.6.1.52). Catalysed by phosphoserine aminotransferase: ADJ80_10220.
Step 3: O-Phospho-L-serine => L-Serine. O-Phospho-L-serine + H2O <=> L-Serine + Orthophosphate (R00582, EC 3.1.3.3). Catalysed by phosphoserine phosphatase: ADJ80_04370.

Cysteine biosynthesis, serine => cysteine (module M00021, complete in this genome):
Step 1: L-Serine => O-Acetyl-L-serine. L-Serine + Acetyl-CoA <=> O-Acetyl-L-serine + CoA (R00586, EC 2.3.1.30). Catalysed by serine O-acetyltransferase: ADJ80_02550.
Step 2: O-Acetyl-L-serine + Hydrogen sulfide => L-Cysteine. O-Acetyl-L-serine + Hydrogen sulfide <=> L-Cysteine + Acetate (R00897, EC 2.5.1.47). Catalysed by cysteine synthase: ADJ80_04335.

Phosphate acetyltransferase-acetate kinase pathway, acetyl-CoA => acetate (module M00579, complete in this genome):
Step 1: Acetyl-CoA <=> Acetyl phosphate. Acetyl-CoA + Orthophosphate <=> CoA + Acetyl phosphate (R00230, EC 2.3.1.8). Catalysed by phosphate acetyltransferase: ADJ80_08805.
Step 2: Acetyl phosphate <=> Acetate. ATP + Acetate <=> ADP + Acetyl phosphate (R00315, EC 2.7.2.1). Catalysed by acetate kinase: ADJ80_08800.

Reductive pentose phosphate cycle (Calvin cycle) (module M00165, partly present):
Step 1: CO2 + D-Ribulose 1,5-bisphosphate => 3-Phospho-D-glycerate. Reaction R00024. No gene is listed for this step.
Step 2: 3-Phospho-D-glycerate <=> 3-Phospho-D-glyceroyl phosphate. Reaction R01512 (ADJ80_01355), as in step 3 of module M00002.
Step 3: 3-Phospho-D-glyceroyl phosphate <=> D-Glyceraldehyde 3-phosphate. Reaction R01061 (ADJ80_11005), as in step 2 of module M00002.
Step 4: D-Glyceraldehyde 3-phosphate <=> Glycerone phosphate. Reaction R01015 (ADJ80_04995), as in step 1 of module M00002.
Step 5: D-Glyceraldehyde 3-phosphate + Glycerone phosphate <=> D-Fructose 1,6-bisphosphate. D-Fructose 1,6-bisphosphate <=> Glycerone phosphate + D-Glyceraldehyde 3-phosphate (R01068, EC 4.1.2.13). Catalysed by fructose-bisphosphate aldolase, class II: ADJ80_01360.
Step 6: D-Fructose 1,6-bisphosphate => D-Fructose 6-phosphate. D-Fructose 1,6-bisphosphate + H2O <=> D-Fructose 6-phosphate + Orthophosphate (R00762, EC 3.1.3.11). Catalysed by fructose-1,6-bisphosphatase II: ADJ80_02560; fructose-1,6-bisphosphatase I: ADJ80_10910.
Step 7: D-Fructose 6-phosphate + D-Glyceraldehyde 3-phosphate <=> D-Erythrose 4-phosphate + D-Xylulose 5-phosphate. Reaction R01067 (ADJ80_02330, ADJ80_09515), as in step 8 of module M00004.
Step 8: D-Erythrose 4-phosphate + Glycerone phosphate => Sedoheptulose 1,7-bisphosphate. Sedoheptulose 1,7-bisphosphate <=> Glycerone phosphate + D-Erythrose 4-phosphate (R01829, EC 4.1.2.13). Catalysed by fructose-bisphosphate aldolase, class II: ADJ80_01360.
Step 9: From the product of step 7: D-Erythrose 4-phosphate + D-Fructose 6-phosphate <=> Sedoheptulose 7-phosphate + D-Glyceraldehyde 3-phosphate. Reaction R08575 (ADJ80_02325), as in step 7 of module M00004.
Step 10: From the product of step 8: Sedoheptulose 1,7-bisphosphate => Sedoheptulose 7-phosphate. Reaction R01845. No gene is listed for this step.
Step 11: Sedoheptulose 7-phosphate + D-Glyceraldehyde 3-phosphate <=> D-Ribose 5-phosphate + D-Xylulose 5-phosphate. Reaction R01641 (ADJ80_02330, ADJ80_09515), as in step 6 of module M00004.
Step 12: D-Ribose 5-phosphate <=> D-Ribulose 5-phosphate. Reaction R01056 (ADJ80_04435), as in step 5 of module M00004.
Step 13: From the product of step 11: D-Xylulose 5-phosphate <=> D-Ribulose 5-phosphate. Reaction R01529 (ADJ80_02375), as in step 4 of module M00004.
Step 14: D-Ribulose 5-phosphate => D-Ribulose 1,5-bisphosphate. Reaction R01523. No gene is listed for this step.

Formaldehyde assimilation, serine pathway (module M00346, partly present):
Step 1: Glycine => L-Serine. 5,10-Methylenetetrahydrofolate + Glycine + H2O <=> Tetrahydrofolate + L-Serine (R00945, EC 2.1.2.1). Catalysed by glycine hydroxymethyltransferase: glyA (ADJ80_10505).
Step 2: L-Serine => Hydroxypyruvate. Reaction R00588. No gene is listed for this step.
Step 3: Hydroxypyruvate => D-Glycerate. D-Glycerate + NAD+ <=> Hydroxypyruvate + NADH + H+ (R01388, EC 1.1.1.29). Catalysed by glycerate dehydrogenase: ADJ80_07545.
Step 4: D-Glycerate => 2-Phospho-D-glycerate. Reaction R08572. No gene is listed for this step.
Step 5: 2-Phospho-D-glycerate <=> Phosphoenolpyruvate. Reaction R00658 (eno), as in step 5 of module M00002.
Step 6: Phosphoenolpyruvate => Oxaloacetate. Orthophosphate + Oxaloacetate <=> H2O + Phosphoenolpyruvate + CO2 (R00345, EC 4.1.1.31). Catalysed by phosphoenolpyruvate carboxylase: ADJ80_08585.
Step 7: Oxaloacetate <=> (S)-Malate. Reaction R00342 (ADJ80_09455), as in step 7 of module M00011.
Step 8: (S)-Malate => L-Malyl-CoA. Reaction R01256. No gene is listed for this step.
Step 9: L-Malyl-CoA <=> Glyoxylate. Reaction R00473. No gene is listed for this step.
Step 10: Glyoxylate => Glycine. Reaction R00588. No gene is listed for this step.

Further reactions:
Acetyl-CoA => Malonyl-CoA. ATP + Acetyl-CoA + HCO3- <=> ADP + Orthophosphate + Malonyl-CoA (R00742, EC 6.4.1.2). Catalysed by acetyl-CoA carboxylase, biotin carboxylase subunit: ADJ80_05020; acetyl-CoA carboxylase carboxyl transferase subunit alpha: ADJ80_06845; acetyl-CoA carboxylase carboxyl transferase subunit beta: ADJ80_07865; acetyl-CoA carboxylase biotin carboxyl carrier protein: ADJ80_05015.
D-Fructose 6-phosphate => D-Fructose 1,6-bisphosphate. ATP + D-Fructose 6-phosphate <=> ADP + D-Fructose 1,6-bisphosphate (R00756, EC 2.7.1.11). Catalysed by 6-phosphofructokinase 1: ADJ80_05075.
Glycine => Ammonia. Glycine + Tetrahydrofolate + NAD+ <=> 5,10-Methylenetetrahydrofolate + Ammonia + CO2 + NADH + H+ (R01221, EC 1.4.1.27). Catalysed by dihydrolipoyl dehydrogenase: ADJ80_07520.
(S)-Malate <=> Pyruvate. (S)-Malate + NAD+ <=> Pyruvate + CO2 + NADH + H+ (R00214, EC 1.1.1.38). Catalysed by malate dehydrogenase (oxaloacetate-decarboxylating): ADJ80_09235.
CO2 => Formate. CO2 + Hydrogen <=> Formate (R12754, EC 1.17.98.5). Catalysed by formate dehydrogenase (hydrogenase) / hydrogen-dependent carbon dioxide reductase: ADJ80_09675, ADJ80_09680.
10-Formyltetrahydrofolate => 5,10-Methenyltetrahydrofolate. 5,10-Methenyltetrahydrofolate + H2O <=> 10-Formyltetrahydrofolate + H+ (R01655, EC 3.5.4.9). Catalysed by methylenetetrahydrofolate dehydrogenase (NADP+) / methenyltetrahydrofolate cyclohydrolase: ADJ80_01200.
5,10-Methenyltetrahydrofolate => 5,10-Methylenetetrahydrofolate. 5,10-Methylenetetrahydrofolate + NADP+ <=> 5,10-Methenyltetrahydrofolate + NADPH (R01220, EC 1.5.1.5). Catalysed by methylenetetrahydrofolate dehydrogenase (NADP+) / methenyltetrahydrofolate cyclohydrolase: ADJ80_01200.
5,10-Methylenetetrahydrofolate => 5-Methyltetrahydrofolate. 5-Methyltetrahydrofolate + NAD+ <=> 5,10-Methylenetetrahydrofolate + NADH + H+ (R07168, EC 1.5.1.54). Catalysed by methylenetetrahydrofolate reductase (NADH): metF (ADJ80_06080).
2-Dehydro-3-deoxy-6-phospho-D-gluconate <=> D-Glyceraldehyde 3-phosphate + Pyruvate (R05605, EC 4.1.2.14). Catalysed by 2-dehydro-3-deoxyphosphogluconate aldolase / (4S)-4-hydroxy-2-oxoglutarate aldolase: ADJ80_04645.
Oxaloacetate => Phosphoenolpyruvate. ATP + Oxaloacetate <=> ADP + Phosphoenolpyruvate + CO2 (R00341, EC 4.1.1.49). Catalysed by phosphoenolpyruvate carboxykinase (ATP): ADJ80_00740.
(S)-Malate <=> Pyruvate + CO2. (S)-Malate + NADP+ <=> Pyruvate + CO2 + NADPH + H+ (R00216, EC 1.1.1.40). Catalysed by malate dehydrogenase (oxaloacetate-decarboxylating)(NADP+): ADJ80_04655.
Dihydrolipoylprotein => Lipoylprotein. Dihydrolipoylprotein + NAD+ <=> Lipoylprotein + NADH + H+ (R03815, EC 1.8.1.4). Catalysed by dihydrolipoyl dehydrogenase: ADJ80_07520.
D-Ribose 5-phosphate <=> 5-Phospho-alpha-D-ribose 1-diphosphate. ATP + D-Ribose 5-phosphate <=> AMP + 5-Phospho-alpha-D-ribose 1-diphosphate (R01049, EC 2.7.6.1). Catalysed by ribose-phosphate pyrophosphokinase: ADJ80_06155.
Pyruvate => Acetyl-CoA. Pyruvate + CoA + NAD+ <=> Acetyl-CoA + CO2 + NADH + H+ (R00209, EC 1.2.1.104). Catalysed by pyruvate dehydrogenase E1 component: aceE (ADJ80_07510); dihydrolipoyl dehydrogenase: ADJ80_07520; pyruvate dehydrogenase E2 component (dihydrolipoyllysine-residue acetyltransferase): aceF (ADJ80_07515).
2-Oxoglutarate => Succinyl-CoA. 2-Oxoglutarate + CoA + NAD+ <=> Succinyl-CoA + CO2 + NADH + H+ (R08549, EC 1.2.1.105). Catalysed by 2-oxoglutarate dehydrogenase E1 component: ADJ80_06740; dihydrolipoyl dehydrogenase: ADJ80_07520; 2-oxoglutarate dehydrogenase E2 component (dihydrolipoamide succinyltransferase): ADJ80_06745.
alpha-D-Glucose 6-phosphate <=> beta-D-Fructose 6-phosphate (R02740, EC 5.3.1.9). Catalysed by glucose-6-phosphate isomerase: ADJ80_07640.
L-Serine => Ammonia + Pyruvate. L-Serine <=> Pyruvate + Ammonia (R00220, EC 4.3.1.17, 4.3.1.19). Catalysed by L-serine dehydratase: ADJ80_04525; threonine dehydratase: ADJ80_01410.
Ammonia => Carbamoyl phosphate. ATP + Ammonia + HCO3- <=> ADP + Carbamoyl phosphate + H2O (R00150, EC 2.7.2.2). Catalysed by carbamate kinase: ADJ80_03395.
Formate => CO2. Formate + NAD+ <=> H+ + CO2 + NADH (R00519, EC 1.17.1.9). Catalysed by formate dehydrogenase major subunit: ADJ80_09380, ADJ80_09385; formate dehydrogenase iron-sulfur subunit: ADJ80_09390; formate dehydrogenase subunit gamma: ADJ80_09395.
D-Gluconic acid => 6-Phospho-D-gluconate. ATP + D-Gluconic acid <=> ADP + 6-Phospho-D-gluconate (R01737, EC 2.7.1.12). Catalysed by gluconokinase: idnK (ADJ80_09365).

Modules complete in this genome:
Serine biosynthesis, glycerate-3P => serine (M00020)
Cysteine biosynthesis, serine => cysteine (M00021)
Citrate cycle, second carbon oxidation, 2-oxoglutarate => oxaloacetate (M00011)
Glycolysis, core module involving three-carbon compounds (M00002)
Pentose phosphate pathway (Pentose phosphate cycle) (M00004)
PRPP biosynthesis, ribose-5P => PRPP (M00005)
Pentose phosphate pathway, oxidative phase, glucose-6P => ribulose-5P (M00006)
Pentose phosphate pathway, non-oxidative phase, fructose-6P => ribose-5P (M00007)
Phosphate acetyltransferase-acetate kinase pathway, acetyl-CoA => acetate (M00579)
CAM (Crassulacean acid metabolism), dark (M00168)
Pyruvate oxidation, pyruvate => acetyl-CoA (M00307)
